One subsystem of Gut microbiome atlas model msp_0429, a genome-scale metabolic model of Alistipes timonensis (metagenomic species pangenome msp_0429): 12 reactions.
The model file names no subsystems; reactions are grouped by the subsystem or pathway that their identifiers have in BiGG, VMH, KEGG or MetaCyc, so a group may be only a fragment of its pathway.

reaction | equation | compartment | EC | gene rule | PMID
Nalpha-(beta-alanyl)-L-histidine hydrolase | H2O + Carnosine <-> beta-Alanine + L-Histidine | cytosol | 3.4.13.3, 3.4.13.20 | - | -
L-Histidine ammonia-lyase | L-Histidine <-> NH3 + Urocanate | cytosol | 4.3.1.3 | - | -
4-imidazolone-5-propanoate amidohydrolase | H2O + 4-Imidazolone-5-propanoate -> N-Formimino-L-glutamate | cytosol | 3.5.2.7 | - | -
5-Formiminotetrahydrofolate:L-glutamate N-formiminotransferase | L-Glutamate + 5-Formiminotetrahydrofolate <-> Tetrahydrofolate + N-Formimino-L-glutamate | cytosol | 2.1.2.5 | - | -
4,5-Dihydro-4-oxo-5-imidazolepropanoate hydro-lyase | 4-Imidazolone-5-propanoate -> H2O + Urocanate | cytosol | 4.2.1.49 | - | -
L-Histidinol-phosphate phosphohydrolase | H2O + L-histidinol-phosphate -> Phosphate + H+ + L-Histidinol | cytosol | 3.1.3.15 | - | -
5-Amino-2-oxopentanoate:2-oxoglutarate aminotransferase | 2-Oxoglutarate + L-histidinol-phosphate <-> L-Glutamate + imidazole acetol-phosphate | cytosol | 2.6.1.9 | - | -
Phosphoribosyl-ATP pyrophosphohydrolase | H2O + Phosphoribosyl-ATP -> PPi + Phosphoribosyl-AMP | cytosol | 3.6.1.31 | - | -
1-(5-phospho-D-ribosyl)-AMP 1,6-hydrolase | H2O + Phosphoribosyl-AMP <-> phosphoribosylformiminoaicar-phosphate | cytosol | 3.5.4.19 | - | -
Imidazole acetaldehyde:NAD+ oxidoreductase | H2O + NAD + Imidazole acetaldehyde -> NADH + 2 H+ + 4-Imidazoleacetate | cytosol | 1.2.1.3 | - | -
Imidazole-glycerol-3-phosphate synthase | L-Glutamine + phosphoribulosylformimino-AICAR-phosphate -> L-Glutamate + H+ + D-erythro-imidazol-glycerol-phosphate + AICAR | cytosol | 2.4.2.-, 4.1.3.-, 4.3.2.10 | - | -
D-erythro-1-(Imidazol-4-yl)glycerol 3-phosphate hydro-lyase | D-erythro-imidazol-glycerol-phosphate -> H2O + imidazole acetol-phosphate | cytosol | 4.2.1.19 | - | -

Subsystem: Histidine metabolism